One subsystem of AGORA2 Lachnospira multipara MC2003, a genome-scale metabolic model of Lachnospira multipara MC2003, version 2.01: 7 reactions and 7 genes.
Reactions are grouped by the subsystem they have in other AGORA2 strains.

- 5-amino-1-(5-phospho-D-ribosyl)imidazole + H2O -> 4-Amino-5-hydroxymethyl-2-methylpyrimidine + glycolaldehyde + 0.5 O2 + phosphate in the cytoplasm. 4-amino-5-hydroxymethyl-2-methylpyrimidine synthetase, encoded by T520_RS0104875. MetaNetX MNXR80464.
- 4-Amino-5-hydroxymethyl-2-methylpyrimidine + ATP -> 4-Amino-2-methyl-5-phosphomethylpyrimidine + ADP + H+ in the cytoplasm. hydroxymethylpyrimidine kinase (ATP) (EC 2.7.1.49), encoded by T520_RS0111355. MetaNetX MNXR2985.
- 4-Amino-2-methyl-5-phosphomethylpyrimidine + ATP -> 2-Methyl-4-amino-5-hydroxymethylpyrimidine diphosphate + ADP in the cytoplasm. phosphomethylpyrimidine kinase (EC 2.7.4.7), encoded by T520_RS0111355. MetaNetX MNXR69768.
- 2-Methyl-4-amino-5-hydroxymethylpyrimidine diphosphate + 4-Methyl-5-(2-phosphoethyl)-thiazole + H+ -> Diphosphate + Thiamin monophosphate in the cytoplasm. thiamine-phosphate diphosphorylase (EC 2.5.1.3), encoded by T520_RS0102435. MetaNetX MNXR55960.
- 5-amino-1-(5-phospho-D-ribosyl)imidazole + H2O + NAD+ -> 4-Amino-2-methyl-5-phosphomethylpyrimidine + 2 Formate + 3 H+ + NADH in the cytoplasm. 4-amino-2-methyl-5-phosphomethylpyrimidine synthetase, no gene assigned. MetaNetX MNXR68362.
- ATP + L-cysteine + 1-deoxy-D-xylulose 5-phosphate + L-tyrosine -> 4-Hydroxy-benzyl alcohol + 4-Methyl-5-(2-phosphoethyl)-thiazole + L-alanine + AMP + CO2 + H2O + H+ + Diphosphate in the cytoplasm. thiazole phosphate synthesis, encoded by T520_RS0103160 and T520_RS13355 and unknown gene and T520_RS0104220 and unknown genes. MetaNetX MNXR69971.
- ATP + Thiamin -> AMP + H+ + Thiamine diphosphate in the cytoplasm. Thiamin Pyrophosphokinase (Ec 2.7.6.2), encoded by T520_RS0107690. KEGG R00619; MetaNetX MNXR104886.

Subsystem: Thiamine metabolism